Organism: Shewanella denitrificans (strain OS217 / ATCC BAA-1090 / DSM 15013)
Category: Metabolite Pathway / Metabolic
Propagated by homology from SMP0641442

Description
Phospholipids are membrane components in E. coli. The major phospholipids of E. coli are phosphatidylethanolamine, phosphatidylglycerol, and cardiolipin. All phospholipids contain sn-glycerol-3-phosphate esterified with fatty acids at the sn-1 and sn-2 positions. The reaction starts from a glycerone phosphate (dihydroxyacetone phosphate) produced in glycolysis. The glycerone phosphate is transformed into an sn-glycerol 3-phosphate (glycerol 3 phosphate) by NADPH-driven glycerol-3-phosphate dehydrogenase. sn-Glycerol 3-phosphate is transformed to a 1-acyl-sn-glycerol 3-phosphate (lysophosphatidic acid). This can be achieved by an sn-glycerol-3-phosphate acyltransferase that interacts either with a long-chain acyl-CoA or with an acyl-[acp]. The 1-acyl-sn-glycerol 3-phosphate is transformed into a 1,2-diacyl-sn-glycerol 3-phosphate (phosphatidic acid) through a 1-acylglycerol-3-phosphate O-acyltransferase. This compound is then converted into a CPD-diacylglycerol through a CTP phosphatidate cytididyltransferase. CPD-diacylglycerol can be transformed either into an L-1-phosphatidylserine or an L-1-phosphatidylglycerol-phosphate through a phosphatidylserine synthase or a phosphatidylglycerophosphate synthase, respectively. The L-1-phosphatidylserine transforms into L-1-phosphatidylethanolamine through a phosphatidylserine decarboxylase. On the other hand, L-1-phosphatidylglycerol-phosphate gets transformed into an L-1-phosphatidyl-glycerol through a phosphatidylglycerophosphatase. These 2 products combine to produce a cardiolipin and an ethanolamine. The L-1 phosphatidyl-glycerol can also interact with cardiolipin synthase resulting in a glycerol and a cardiolipin.

Pathway: Cardiolipin Biosynthesis CL(16:1(9Z)/14:0(3-OH)/16:1(9Z)/14:0(3-OH)) (SMP0676974)